AGORA2 Streptococcus sp SK140: NAD metabolism
Organism: Streptococcus sp SK140
13 reactions and 10 genes.

1. NAD Kinase, EC 2.7.1.23
   ATP + NAD+ => ADP + H+ + NADP+  (cytosol)
   Genes: HMPREF1116_RS06225
   Rhea 18632; KEGG R00104; MetaNetX MNXR101882

2. NAD kinase (dTTP), EC 2.7.1.23
   dTTP + NAD+ => dTDP + H+ + NADP+  (cytosol)
   Genes: HMPREF1116_RS06225
   MetaNetX MNXR94325

3. nicotinamide-nucleotide adenylyltransferase, EC 2.7.7.1, 2.7.7.18
   ATP + H+ + NMN => NAD+ + Diphosphate  (cytosol)
   Genes: HMPREF1116_RS09485
   Rhea 21363; KEGG R00137; MetaNetX MNXR95841

4. NMN phosphatase, EC 3.1.3.2
   ADP + H+ + NMN => ATP + N-Ribosylnicotinamide  (cytosol)
   Genes: HMPREF1116_RS09485
   MetaNetX MNXR4644

5. Purine-Nucleoside Phosphorylase, EC 2.4.2.-, 2.4.2.1
   phosphate + N-Ribosylnicotinamide <=> H+ + Nicotinamide + alpha-D-Ribose 1-phosphate  (cytosol)
   Genes: (HMPREF1116_RS04075 or HMPREF1116_RS04060) or HMPREF1116_RS04075
   KEGG R02294; MetaNetX MNXR103048

6. nicotinamidase, EC 3.5.1.19
   H2O + Nicotinamide => Nicotinate + Ammonium  (cytosol)
   Genes: HMPREF1116_RS03680
   MetaNetX MNXR83458

7. NAPRTase, EC 2.4.2.11
   H+ + Nicotinate + 5-Phospho-alpha-D-ribose 1-diphosphate => Nicotinate D-ribonucleotide + Diphosphate  (cytosol)
   Genes: HMPREF1116_RS03725
   MetaNetX MNXR101910

8. Nicotinate-Nucleotide Adenylyltransferase, EC 2.7.7.1, 2.7.7.18
   ATP + H+ + Nicotinate D-ribonucleotide => Deamino-NAD+ + Diphosphate  (cytosol)
   Genes: HMPREF1116_RS05570
   Rhea 22863; KEGG R03005; MetaNetX MNXR101978

9. NAD synthase (nh3), EC 6.3.1.5, 6.3.5.1
   ATP + Deamino-NAD+ + Ammonium => AMP + H+ + NAD+ + Diphosphate  (cytosol)
   Genes: HMPREF1116_RS03720
   Rhea 21191; KEGG R00189; MetaNetX MNXR101897

10. Nicotinate-nucleotide dimethylbenzimidazole phosphoribosyltransferase, EC 2.4.2.21
   5,6-Dimethylbenzimidazole + Nicotinate D-ribonucleotide => N1-(5-Phospho-alpha-D-ribosyl)-5,6-dimethylbenzimidazole + H+ + Nicotinate  (cytosol)
   MetaNetX MNXR3837

11. nucleotide phosphatase, EC 2.4.2.1
   H+ + Nicotinate + alpha-D-Ribose 1-phosphate <=> Nicotinate D-ribonucleoside + phosphate  (cytosol)
   Genes: HMPREF1116_RS04075 or HMPREF1116_RS04060
   MetaNetX MNXR3856

12. Nicotinate D-Ribonucleotide Phosphohydrolase, EC 3.1.3.-, 3.1.3.5
   H2O + Nicotinate D-ribonucleotide => Nicotinate D-ribonucleoside + phosphate  (cytosol)
   Genes: HMPREF1116_RS0102395
   Rhea 30938; KEGG R03346; MetaNetX MNXR102027

13. NADH peroxidase
   Hydrogen peroxide + H+ + NADH => 2 H2O + NAD+  (cytosol)
   Genes: HMPREF1116_RS11550

Genes: HMPREF1116_RS06225, HMPREF1116_RS03720, HMPREF1116_RS03725, HMPREF1116_RS09485, HMPREF1116_RS03680, HMPREF1116_RS05570, HMPREF1116_RS04075, HMPREF1116_RS04060, HMPREF1116_RS11550, HMPREF1116_RS0102395